One subsystem of model_modified (SysBioChalmers/EnzymeConstrained_humanModels), a genome-scale metabolic model of Homo sapiens: 16 reactions and 21 genes.

1. HMR_4130, EC 2.7.1.6
   ATP + galactose -> ADP + alpha-D-galactose-1-phosphate + H+  (cytosol)
   Genes: GALK1 or GALK2

2. HMR_4131, EC 2.7.7.12
   glucose-1-phosphate + UDP-galactose <-> alpha-D-galactose-1-phosphate + UDP-glucose  (cytosol)
   Genes: GALT

3. HMR_8767, EC 2.7.7.12
   alpha-D-galactose-1-phosphate + H+ + UTP -> PPi + UDP-galactose  (cytosol)
   Genes: GALT

4. HMR_4128, EC 5.1.3.2
   UDP-galactose <-> UDP-glucose  (cytosol)
   Genes: GALE
   Evidence: PMID 191453, 845161

5. HMR_4132, EC 2.7.7.12
   galactose-1-phosphate + UDP-glucose -> glucose-1-phosphate + UDP-galactose  (cytosol)
   Genes: GALT
   Evidence: PMID 10993714

6. HMR_3944, EC 2.7.7.9
   glucose-1-phosphate + H+ + UTP -> PPi + UDP-glucose  (cytosol)
   Genes: UGP2
   Evidence: PMID 223665, 4433565, 4436332, 6318818, 6320876, 8612650

7. HMR_4303, EC 3.2.1.10, 3.2.1.20, 3.2.1.48
   H2O + sucrose -> fructose + glucose  (extracellular)
   Genes: GAA or GANC
   Evidence: PMID 12055199

8. HMR_4414, EC 2.7.1.6
   ATP + galactose -> ADP + galactose-1-phosphate + H+  (cytosol)
   Genes: GALK1 or GALK2 or FAM227B
   Evidence: PMID 8908517

9. HMR_4416, EC 3.2.1.22, 3.2.1.23
   galactosylglycerol + H2O -> galactose + glycerol  (extracellular)
   Genes: GLA or GLB1 or RPL36A
   Evidence: PMID 3569296

10. HMR_7674, EC 2.4.1.22
   glucose + UDP-galactose -> H+ + lactose + UDP  (Golgi apparatus)
   Genes: B4GALT1 or B4GALT2

11. Ketohexokinase, EC 2.7.1.3
   ATP + D-tagatose -> ADP + D-tagatose-6-phosphate + H+  (cytosol)
   Genes: KHK

12. HMR_4774, EC 2.7.1.11
   CDP + H+ + tagatose-1,6-bisphosphate <-> CTP + D-tagatose-6-phosphate  (cytosol)
   Genes: PFKP or PFKL or PFKM
   Evidence: PMID 131802, 1810251, 193556, 2987258, 6091737

13. HMR_4775, EC 2.7.1.11
   D-tagatose-6-phosphate + ITP <-> H+ + IDP + tagatose-1,6-bisphosphate  (cytosol)
   Genes: PFKP or PFKL or PFKM
   Evidence: PMID 131802, 1810251

14. Fructose-Bisphosphate Aldolase, EC 4.1.2.13
   D-tagatose-6-phosphate <-> DHAP + glyceraldehyde  (cytosol)
   Genes: ALDOC or ALDOA or LOC112694756

15. HMR_8766, EC 1.1.1.21
   galactose + H+ + NADPH <-> galactitol + NADP+  (cytosol)
   Genes: AKR1B1

16. Ketohexokinase (D-Tagatose), EC 2.7.1.3
   ATP + D-tagatose -> ADP + H+ + D-Tagatose 1-Phosphate  (cytosol)
   Genes: KHK
   Evidence: PMID 2996495, 6284103, 6298387

Genes: UGP2, GALE, GALK1, GALK2, GALT, GAA, GANC, FAM227B, GLA, GLB1, RPL36A, PFKP, PFKL, PFKM, B4GALT1, B4GALT2, KHK, ALDOC, ALDOA, LOC112694756, AKR1B1

Subsystem: Galactose metabolism